Fatty acid elongation in Listeria monocytogenes serotype 4b str. 10-0809
Subsystem of 1196162.3 (emmamglass/PATHGENN), a genome-scale metabolic model of Listeria monocytogenes serotype 4b str. 10-0809. It holds 9 reactions and 4 genes.
The model file names no subsystems; reactions are grouped by the subsystem or pathway that their identifiers have in BiGG, VMH, KEGG or MetaCyc, so a group may be only a fragment of its pathway.
Identifiers like vbc:C5Q97_20690 are KEGG genes, often of other species, which seem to stand in for this genome's matching genes.

- Palmitoyl-CoA + H2O → Palmitate + CoA + H+ in the cytosol. Palmitoyl-Coa Deacylase (EC 3.1.2.2, 3.1.2.22), encoded by vbc:C5Q97_20690 or nfl:COO91_01788.
- Acetyl-CoA + Butyryl-CoA ⇌ 3-Oxohexanoyl-CoA + CoA in the cytosol. Acetyl-Coa C-Acyltransferase, Putative / 3-Ketoacyl-Coa Thiolase, Putative (EC 2.3.1.16, 2.3.1.9), encoded by lmf:LMOf2365_1433.
- (S)-Hydroxyoctanoyl-CoA ⇌ (2E)-Octenoyl-CoA + H2O in the cytosol. Enoyl-Coa Hydratase (C8:0) (EC 4.2.1.17, 4.2.1.74), encoded by dex:HWD60_13890.
- (S)-Hydroxyhexanoyl-CoA ⇌ (2E)-Hexenoyl-CoA + H2O in the cytosol. Enoyl-Coa Hydratase (C6:0) (EC 4.2.1.-, 4.2.1.17, 4.2.1.74), encoded by dex:HWD60_13890.
- (S)-3-Hydroxytetradecanoyl-CoA ⇌ (2E)-Tetradecenoyl-CoA + H2O in the cytosol. Enoyl-Coa Hydratase (C14:0) (EC 4.2.1.17, 4.2.1.74), encoded by dex:HWD60_13890.
- (S)-3-Hydroxydodecanoyl-CoA ⇌ (2E)-Dodecenoyl-CoA + H2O in the cytosol. Enoyl-Coa Hydratase (C12:0) (EC 4.2.1.17, 4.2.1.74), encoded by dex:HWD60_13890.
- (S)-Hydroxydecanoyl-CoA ⇌ (2E)-Decenoyl-CoA + H2O in the cytosol. Enoyl-Coa Hydratase (C10:0) (EC 4.2.1.17, 4.2.1.74), encoded by dex:HWD60_13890.
- (S)-3-Hydroxyacyl-CoA ⇌ trans-2-Enoyl-CoA + H2O in the cytosol. (3S)-3-Hydroxyacyl-CoA hydro-lyase (EC 4.2.1.-, 4.2.1.134, 4.2.1.17), encoded by dex:HWD60_13890.
- (S)-3-Hydroxyhexadecanoyl-CoA ⇌ (2E)-Hexadecenoyl-CoA + H2O in the cytosol. Enoyl-Coa Hydratase (C16:0) (EC 4.2.1.17, 4.2.1.74), encoded by dex:HWD60_13890.

Genes: vbc:C5Q97_20690, nfl:COO91_01788, lmf:LMOf2365_1433, dex:HWD60_13890